One subsystem of AGORA2 Escherichia coli P0304816 2, a genome-scale metabolic model of Escherichia coli P0304816 2, version 2.01: 9 reactions and 8 genes.

- (S)-3-hydroxybutanoyl-CoA(4-) ⇌ (R)-3-hydroxybutanoyl-CoA(4-) in the cytosol. (S)-3-Hydroxybutanoyl-coa[c] 3-epimerase (EC 5.1.2.3), encoded by ECP03048162_RS23110 or ECP03048162_RS14825.
- Acetoacetyl-CoA + Acetate ⇌ Acetoacetate + Acetyl-CoA in the cytosol. Acetyl-CoA:acetoacetyl-CoA transferase, reversible (EC 2.8.3.8), encoded by ECP03048162_RS11275 and ECP03048162_RS11275.
- (R)-3-hydroxybutyrate + NAD+ ⇌ Acetoacetate + H+ + NADH in the cytosol. (R)-3-Hydroxybutanoate:NAD+ oxidoreductase (EC 1.1.1.30), encoded by ECP03048162_RS17180.
- Acetate + Butanoyl-CoA ⇌ Acetyl-CoA + Butyrate in the cytosol. Acetyl-CoA:butyrate-CoA transferase, reversible (EC 2.8.3.8), encoded by ECP03048162_RS11275 and ECP03048162_RS11275.
- FAD + glutaryl-CoA(5-) + H+ → crotonoyl-CoA(4-) + CO2 + FADH2 in the cytosol. glutaryl-CoA dehydrogenase (EC 1.3.8.6), no gene assigned.
- crotonoyl-CoA(4-) + H+ + NADH ⇌ Butanoyl-CoA + NAD+ in the cytosol. acyl-CoA dehydrogenase (butanoyl-CoA) (EC 1.3.8.1), encoded by ECP03048162_RS03520.
- D-Malate + NAD+ → CO2 + NADH + Pyruvate in the cytosol. malate decarboxylating oxidoreductase (decarboxylating) (EC 1.1.1.83), encoded by ECP03048162_RS12120 and ECP03048162_RS12120.
- H2O + NAD+ + Succinic semialdehyde ⇌ 2 H+ + NADH + Succinate in the cytosol. succinate-semialdehyde dehydrogenase (NAD), reversible (EC 1.2.1.16, 1.2.1.24), encoded by ECP03048162_RS10455.
- H2O + NADP+ + Succinic semialdehyde ⇌ 2 H+ + NADPH + Succinate in the cytosol. succinate-semialdehyde dehydrogenase (NADP), reversible (EC 1.2.1.16), encoded by ECP03048162_RS16800.

Genes: ECP03048162_RS23110, ECP03048162_RS14825, ECP03048162_RS11275, ECP03048162_RS03520, ECP03048162_RS17180, ECP03048162_RS12120, ECP03048162_RS10455, ECP03048162_RS16800

Subsystem: Butanoate metabolism